SRR22360842_bin.8 (ParkinsonLab/Chicken_microbiome): mycolate biosynthesis
Organism: an organism or community that the file does not name
23 reactions and 3 genes.

1. Butyryl-[acyl-carrier protein]:malonyl-CoA C-acyltransferase(decarboxylating, oxoacyl- and enoyl-reducing) (rxn05322_c0), EC 1.3.1.9
   H+ + NADH + But-2-enoyl-[acyl-carrier protein] -> NAD + Butyryl-ACP  (cytosol)
   Genes: k141_54393_1571_684

2. butyryl-[acyl-carrier protein]:malonyl-[acyl-carrier-protein] C-acyltransferase (decarboxylating) (rxn05346_c0), EC 2.3.1.180
   H+ + Butyryl-ACP + Malonyl-acyl-carrierprotein- -> CO2 + ACP + 3-Oxohexanoyl-[acp]  (cytosol)
   Genes: k141_54393_2578_1613

3. acetyl-CoA:[acyl-carrier-protein] S-acetyltransferase (rxn05349_c0), EC 2.3.1.180
   Acetyl-CoA + ACP <-> CoA + Acetyl-ACP  (cytosol)
   Genes: k141_54393_2578_1613

4. Acyl-[acyl-carrier-protein]:malonyl-[acyl-carrier-protein] C-acyltransferase (decarboxylating) (rxn05347_c0), EC 2.3.1.180
   H+ + Malonyl-acyl-carrierprotein- + Acetyl-ACP -> CO2 + ACP + Acetoacetyl-ACP  (cytosol)
   Genes: k141_54393_2578_1613

5. Malonyl-CoA:[acyl-carrier-protein] S-malonyltransferase (rxn05465_c0), EC 2.3.1.39
   Malonyl-CoA + ACP -> CoA + Malonyl-acyl-carrierprotein-  (cytosol)
   Genes: k141_31725_231_1121

6. Octanoyl-[acyl-carrier protein]:malonyl-[acyl-carrier-protein] C-acyltransferase (decarboxylating) (rxn05343_c0), EC 2.3.1.180
   H+ + Octanoyl-ACP + Malonyl-acyl-carrierprotein- -> CO2 + 3-oxodecanoyl-acp + ACP  (cytosol)
   Genes: k141_54393_2578_1613

7. Tetradecanoyl-[acyl-carrier protein]:malonyl-[acyl-carrier-protein] C-acyltransferase (decarboxylating) (rxn05344_c0), EC 2.3.1.180
   H+ + Myristoyl-ACP + Malonyl-acyl-carrierprotein- -> CO2 + ACP + 3-oxohexadecanoyl-acp  (cytosol)
   Genes: k141_54393_2578_1613

8. dodecanoyl-[acyl-carrier-protein]:malonyl-[acyl-carrier-protein] C-acyltransferase (decarboxylating) (rxn05345_c0), EC 2.3.1.180
   H+ + Dodecanoyl-ACP + Malonyl-acyl-carrierprotein- -> CO2 + ACP + 3-oxotetradecanoyl-acp  (cytosol)
   Genes: k141_54393_2578_1613

9. Decanoyl-[acyl-carrier protein]:malonyl-[acyl-carrier-protein] C-acyltransferase (decarboxylating) (rxn05348_c0), EC 2.3.1.180
   H+ + Decanoyl-ACP + Malonyl-acyl-carrierprotein- -> CO2 + ACP + 3-oxododecanoyl-acp  (cytosol)
   Genes: k141_54393_2578_1613

10. hexanoyl-[acyl-carrier protein]:malonyl-[acyl-carrier-protein] C-acyltransferase (decarboxylating) (rxn05350_c0), EC 2.3.1.180
   H+ + Hexanoyl-ACP + Malonyl-acyl-carrierprotein- -> CO2 + ACP + 3-oxooctanoyl-acp  (cytosol)
   Genes: k141_54393_2578_1613

11. Tetradecanoyl-[acyl-carrier protein]:malonyl-CoA C-acyltransferase(decarboxylating, oxoacyl- and enoyl-reducing) (rxn05323_c0), EC 1.3.1.9
   H+ + NADH + (2E)-Tetradecenoyl-[acp] -> NAD + Myristoyl-ACP  (cytosol)
   Genes: k141_54393_1571_684

12. Dodecanoyl-[acyl-carrier protein]:malonyl-CoA C-acyltransferase(decarboxylating, oxoacyl- and enoyl-reducing) (rxn05324_c0), EC 1.3.1.9
   H+ + NADH + (2E)-Dodecenoyl-[acp] -> NAD + Dodecanoyl-ACP  (cytosol)
   Genes: k141_54393_1571_684

13. Octanoyl-[acyl-carrier protein]:malonyl-CoA C-acyltransferase(decarboxylating, oxoacyl- and enoyl-reducing) (rxn05325_c0), EC 1.3.1.9
   H+ + NADH + (2E)-Octenoyl-[acp] -> NAD + Octanoyl-ACP  (cytosol)
   Genes: k141_54393_1571_684

14. Hexanoyl-[acyl-carrier protein]:malonyl-CoA C-acyltransferase(decarboxylating, oxoacyl- and enoyl-reducing) (rxn05326_c0), EC 1.3.1.9
   H+ + NADH + (2E)-Hexenoyl-[acp] -> NAD + Hexanoyl-ACP  (cytosol)
   Genes: k141_54393_1571_684

15. Decanoyl-[acyl-carrier protein]:malonyl-CoA C-acyltransferase(decarboxylating, oxoacyl- and enoyl-reducing) (rxn05327_c0), EC 1.3.1.9
   H+ + NADH + (2E)-Decenoyl-[acp] -> NAD + Decanoyl-ACP  (cytosol)
   Genes: k141_54393_1571_684

16. Hexadecanoyl-[acyl-carrier protein]:malonyl-CoA C-acyltransferase(decarboxylating, oxoacyl- and enoyl-reducing) (rxn05328_c0), EC 1.3.1.9
   H+ + NADH + (2E)-Hexadecenoyl-[acp] -> NAD + hexadecanoyl-acp  (cytosol)
   Genes: k141_54393_1571_684

17. acyl-[acyl-carrier-protein]:NAD+ oxidoreductase (rxn05994_c0), EC 1.3.1.9
   H+ + NADH + trans-2,3-Dehydroacyl-[acyl-carrier protein] -> NAD + Acyl-[acyl-carrier protein]  (cytosol)
   Genes: k141_54393_1571_684

18. rxn07579 (rxn07579_c0), EC 1.3.1.9
   H+ + NADH + (2E)-Octadecenoyl-[acp] -> NAD + Stearoyl-[acyl-carrier protein]  (cytosol)
   Genes: k141_54393_1571_684

19. enoyl-[acyl-carrier-protein] reductase (NADH) (n-C12:1) (rxn08386_c0), EC 1.3.1.9
   H+ + NADH + trans-3-cis-5-dodecenoyl-[acyl-carrier protein] <-> NAD + cis-dodec-5-enoyl-[acyl-carrier protein]  (cytosol)
   Genes: k141_54393_1571_684

20. enoyl-[acyl-carrier-protein] reductase (NADH) (n-C14:1) (rxn08390_c0), EC 1.3.1.9
   H+ + NADH + trans-3-cis-7-myristoleoyl-[acyl-carrier protein] <-> NAD + Tetradecenoyl-ACP  (cytosol)
   Genes: k141_54393_1571_684

21. trans hexadecenoyl-[acp] reductase (rxn08392_c0), EC 1.3.1.9
   H+ + NADH + (2E)-Hexadecenoyl-[acp] -> NAD + Palmitoyl-ACP  (cytosol)
   Genes: k141_54393_1571_684

22. enoyl-[acyl-carrier-protein] reductase (NADH) (n-C16:1) (rxn08394_c0), EC 1.3.1.9
   H+ + NADH + trans-3-cis-9-palmitoleoyl-[acyl-carrier protein] <-> NAD + Hexadecenoyl-ACP  (cytosol)
   Genes: k141_54393_1571_684

23. enoyl-[acyl-carrier-protein] reductase (NADH) (n-C18:1) (rxn08398_c0), EC 1.3.1.9
   H+ + NADH + trans-3-cis-11-vacceoyl-[acyl-carrier protein] <-> NAD + Octadecenoyl-ACP  (cytosol)
   Genes: k141_54393_1571_684